Alanine and Aspartate Metabolism in Pseudomonas putida KT2440
Subsystem of m9-EX_glc_e7.44-controlContext_Model (extrevaro/e-merlin), a genome-scale metabolic model of Pseudomonas putida KT2440. It holds 9 reactions and 14 genes.
The model file names no subsystems; reactions are grouped by the subsystem or pathway that their identifiers have in BiGG, VMH, KEGG or MetaCyc, so a group may be only a fragment of its pathway.

- L-Asparagine + H2O => L-Aspartate + Ammonium in the periplasm. L-asparaginase (EC 3.5.1.1, 3.5.1.38, 3.5.5.4), encoded by PP_2453.
- L-Alanine <=> D-Alanine in the cytosol. Alanine racemase (EC 5.1.1.1), encoded by PP_3722 or PP_5269.
- D-Alanine + Flavin adenine dinucleotide oxidized + H2O => Flavin adenine dinucleotide reduced + Ammonium + Pyruvate in the cytosol. D-Amino acid dehydrogenase (EC 1.4.99.1), encoded by PP_4434 or PP_5270.
- L-Alanine + 2-Oxoglutarate <=> L-Glutamate + Pyruvate in the cytosol. L-alanine transaminase (EC 2.6.1.2), encoded by PP_0817 or PP_1872.
- 2-Oxoglutarate + L-Aspartate <=> L-Glutamate + Oxaloacetate in the cytosol. Aspartate transaminase (EC 2.6.1.1), encoded by PP_1972 or PP_3721.
- L-Asparagine + H2O => L-Aspartate + Ammonium in the cytosol. L-asparaginase (EC 3.5.1.1, 3.5.1.38, 3.5.5.4), encoded by PP_0495 or PP_1160.
- ATP C10H12N5O13P3 + L-Aspartate + L-Glutamine + H2O => AMP C10H12N5O7P + L-Asparagine + L-Glutamate + H+ + Diphosphate in the cytosol. Asparagine synthase (glutamine-hydrolysing) (EC 6.3.5.4), encoded by PP_1750.
- L-Aspartate + H2O + O2 => Hydrogen peroxide + Oxaloacetate + Ammonium in the cytosol. L-aspartate oxidase (EC 1.4.3.16, 1.4.3.2), encoded by PP_1426.
- L-Aspartate => Fumarate + Ammonium in the cytosol. L-aspartase (EC 4.3.1.1), encoded by PP_5338.